CS_bin_15_pep (JianfengLiu1/Biohydrogen_GEMs_iMeta): Pyruvate metabolism
Organism: an organism or community that the file does not name
9 reactions and 8 genes.
The model file names no subsystems; reactions are grouped by the subsystem or pathway that their identifiers have in BiGG, VMH, KEGG or MetaCyc, so a group may be only a fragment of its pathway.

1. Acetate kinase (ACKr), EC 2.7.2.1, 2.7.2.15
   Acetate + ATP <-> Acetyl phosphate + ADP  (cytosol)
   Genes: CS_bin_15_GM001121

2. Phosphotransacetylase (PTAr), EC 2.3.1.8
   Acetyl-CoA + Phosphate <-> Acetyl phosphate + CoA  (cytosol)
   Genes: CS_bin_15_GM000069

3. Acetyl-CoA synthetase (ACS), EC 6.2.1.1
   Acetate + ATP + CoA -> Acetyl-CoA + AMP + Diphosphate  (cytosol)
   Genes: CS_bin_15_GM001241

4. Sodium transport out via ABC system (NAabcO), EC 3.6.3.15, 3.6.3.7
   ATP [cytosol] + H2O [cytosol] + Sodium [cytosol] -> ADP [cytosol] + H+ [cytosol] + Sodium [extracellular space] + Phosphate [cytosol]
   Genes: CS_bin_15_GM000561

5. Oxaloacetate decarboxylase (OAADC), EC 1.1.1.38, 1.1.1.40, 4.1.1.3
   H+ + Oxaloacetate -> CO2 + Pyruvate  (cytosol)
   Genes: CS_bin_15_GM000606 or (CS_bin_15_GM000606 and CS_bin_15_GM000686)

6. Oxaloacetate decarboxylase sodium pump (OAADCS)
   H+ [cytosol] + 2 Sodium [cytosol] + Oxaloacetate [cytosol] -> CO2 [cytosol] + 2 Sodium [periplasm] + Pyruvate [cytosol]
   Genes: CS_bin_15_GM000606

7. PANO
   H2O + Methylglyoxal + NAD+ -> 2 H+ + NADH + Pyruvate  (cytosol)
   Genes: CS_bin_15_GM001032

8. GLYCS_I
   Reduced glutathione + Methylglyoxal -> (R)-S-Lactoylglutathione  (cytosol)
   Genes: CS_bin_15_GM001929

9. GLYCS_II
   H2O + (R)-S-Lactoylglutathione -> Reduced glutathione + H+ + L-Lactate  (cytosol)

Genes: CS_bin_15_GM001121, CS_bin_15_GM001241, CS_bin_15_GM001929, CS_bin_15_GM000561, CS_bin_15_GM000606, CS_bin_15_GM000686, CS_bin_15_GM001032, CS_bin_15_GM000069